m_conversion-test (angyukai/c3toc4_models): genome-scale metabolic model of an organism or community that the file does not name
File m_conversion-test.xml in the GitHub repository angyukai/c3toc4_models.

The model has 2237 reactions, 1689 metabolites and 0 genes. Metabolites by compartment: unstated 1689.

Subsystems (reactions, genes):
- Reactions with no subsystem: 2101, 0
- Exchange and demand reactions: 136, 0

Biomass reaction Sucrose_Dark_biomass: 0.7 Sucrose Dark biomass Glycine Dark biomass fixedratio + 9.5 Sucrose Dark biomass Aspartate Dark biomass fixedratio + 0.7 Sucrose Dark biomass Methionine Dark biomass fixedratio + 1.6 Sucrose Dark biomass Arginine Dark biomass fixedratio + 10.1 Sucrose Dark biomass Asparagine Dark biomass fixedratio + 7.7 Sucrose Dark biomass Serine Dark biomass fixedratio + 0.4 Sucrose Dark biomass Histidine Dark biomass fixedratio + 2.4 Sucrose Dark biomass Valine Dark biomass fixedratio + 1.2 Sucrose Dark biomass Isoleucine Dark biomass fixedratio + 1.8 Sucrose Dark biomass Lysine Dark biomass fixedratio + 1.1 Sucrose Dark biomass Phenylalanine Dark biomass fixedratio + 33.2 Sucrose Dark biomass Glutamine Dark biomass fixedratio + 9.7 Sucrose Dark biomass Alanine Dark biomass fixedratio + 0.6 Sucrose Dark biomass Tyrosine Dark biomass fixedratio + 1.2 Sucrose Dark biomass Leucine Dark biomass fixedratio + 3 Sucrose Dark biomass Sucrose Light biomass fixedratio <=> 11.4 Glutamate Dark biomass Sucrose Dark biomass fixedratio + SUCROSE Dark c + 5.6 Threonine Dark biomass Sucrose Dark biomass fixedratio + Phloem-loading-cost Dark c + 0.9 Tryptophan Dark biomass Sucrose Dark biomass fixedratio

Biomass reaction Sucrose_Light_biomass: 7.7 Sucrose Light biomass Serine Light biomass fixedratio + 5.6 Sucrose Light biomass Threonine Light biomass fixedratio + 0.4 Sucrose Light biomass Histidine Light biomass fixedratio + 0.6 Sucrose Light biomass Tyrosine Light biomass fixedratio <=> 0.7 Methionine Light biomass Sucrose Light biomass fixedratio + 33.2 Glutamine Light biomass Sucrose Light biomass fixedratio + SUCROSE Light c + 10.1 Asparagine Light biomass Sucrose Light biomass fixedratio + 1.2 Isoleucine Light biomass Sucrose Light biomass fixedratio + 9.5 Aspartate Light biomass Sucrose Light biomass fixedratio + Phloem-loading-cost Light c + 9.7 Alanine Light biomass Sucrose Light biomass fixedratio + 2.4 Valine Light biomass Sucrose Light biomass fixedratio + 0.7 Glycine Light biomass Sucrose Light biomass fixedratio + Sucrose Dark biomass Sucrose Light biomass fixedratio + 0.9 Tryptophan Light biomass Sucrose Light biomass fixedratio + 1.6 Arginine Light biomass Sucrose Light biomass fixedratio + 11.4 Glutamate Light biomass Sucrose Light biomass fixedratio + 1.8 Lysine Light biomass Sucrose Light biomass fixedratio + 1.2 Leucine Light biomass Sucrose Light biomass fixedratio + 1.1 Phenylalanine Light biomass Sucrose Light biomass fixedratio